Paenibacillus_SEED_model (davidarturolr/BCOM4102): Phenylalanine metabolism
Organism: an organism or community that the file does not name
6 reactions and 8 genes.
The model file names no subsystems; reactions are grouped by the subsystem or pathway that their identifiers have in BiGG, VMH, KEGG or MetaCyc, so a group may be only a fragment of its pathway.

1. 2-phenylacetamide amidohydrolase, EC 3.5.1.4
   H2O + H+ + 2-Phenylacetamide <=> NH3 + PACT  (cytosol_0)
   Genes: fig|6666666.757261.peg.3172

2. acetaldehyde:NAD+ oxidoreductase (CoA-acetylating), EC 1.2.1.10
   NAD + CoA + Acetaldehyde <=> NADH + Acetyl-CoA + H+  (cytosol_0)
   Genes: fig|6666666.757261.peg.2339

3. L phenylalanine carboxy lyase phenylethylamine forming, EC 4.1.1.28, 4.1.1.53
   L-Phenylalanine + H+ => CO2 + Phenethylamine  (cytosol_0)
   Genes: fig|6666666.757261.peg.750

4. (S)-3-hydroxyacyl-CoA:NAD+ oxidoreductase, EC 1.1.1.157, 1.1.1.35
   NAD + 4 H+ + (3S)-3-Hydroxyadipyl-CoA <=> NADH + 3-Oxoadipyl-CoA  (cytosol_0)
   Genes: (unknown gene and (fig|6666666.757261.peg.3122 or fig|6666666.757261.peg.1163)) or (fig|6666666.757261.peg.3122 or fig|6666666.757261.peg.1163)

5. 4 hydroxy 2 oxopentanoate pyruvate lyase acetaldehyde forming, EC 4.1.3.39
   Pyruvate + Acetaldehyde <=> 4-Hydroxy-2-oxovalerate  (cytosol_0)
   Genes: fig|6666666.757261.peg.4540 or fig|6666666.757261.peg.4540

6. L-Phenylalanine:2-oxoglutarate aminotransferase, EC 2.6.1.1, 2.6.1.5, 2.6.1.57
   2-Oxoglutarate + L-Phenylalanine <=> L-Glutamate + Phenylpyruvate  (cytosol_0)
   Genes: fig|6666666.757261.peg.3087 and (fig|6666666.757261.peg.984 or fig|6666666.757261.peg.3087)

Genes: fig|6666666.757261.peg.3172, fig|6666666.757261.peg.2339, fig|6666666.757261.peg.750, fig|6666666.757261.peg.3122, fig|6666666.757261.peg.1163, fig|6666666.757261.peg.4540, fig|6666666.757261.peg.3087, fig|6666666.757261.peg.984